One subsystem of SR_RA (itsamit/BovineGut), a genome-scale metabolic model of an organism or community that the file does not name: 4 reactions and 4 genes.
The model file names no subsystems; reactions are grouped by the subsystem or pathway that their identifiers have in BiGG, VMH, KEGG or MetaCyc, so a group may be only a fragment of its pathway.

1. trans-3-Chloro-2-propene-1-ol:NAD+ oxidoreductase, EC 1.1.1.1
   trans-3-Chloro-2-propene-1-ol + NAD <-> 3-Chloroallyl aldehyde + NADH + H+  (c0sr)
   Genes: fig|6666666.1104745.peg.243

2. cis-3-Chloro-2-propene-1-ol:NAD+ oxidoreductase, EC 1.1.1.1
   cis-3-Chloro-2-propene-1-ol + NAD <-> cis-3-Chloroallyl aldehyde + NADH + H+  (c0sr)
   Genes: fig|6666666.1104745.peg.243

3. trans-3-Chloro-2-propene-1-ol:NAD+ oxidoreductase, EC 1.1.1.1
   trans-3-Chloro-2-propene-1-ol + NAD <-> 3-Chloroallyl aldehyde + NADH + H+  (c0ra)
   Genes: fig|6666666.1104744.peg.3437 or fig|6666666.1104744.peg.3371 or fig|6666666.1104744.peg.3680

4. cis-3-Chloro-2-propene-1-ol:NAD+ oxidoreductase, EC 1.1.1.1
   cis-3-Chloro-2-propene-1-ol + NAD <-> cis-3-Chloroallyl aldehyde + NADH + H+  (c0ra)
   Genes: fig|6666666.1104744.peg.3680 or fig|6666666.1104744.peg.3437 or fig|6666666.1104744.peg.3371

Genes: fig|6666666.1104745.peg.243, fig|6666666.1104744.peg.3437, fig|6666666.1104744.peg.3371, fig|6666666.1104744.peg.3680

Subsystem: Chloroalkane and chloroalkene degradation